Path2Models BMID000000141425: genome-scale metabolic model of Thermosediminibacter oceani (strain ATCC BAA-1034 / DSM 16646 / JW/IW-1228P)
Generated automatically from KEGG and MetaCyc with the SuBliMinaL Toolbox for the Path2Models project (PMID 24180668). The file also holds 1427 placeholder transport steps without genes, one for each metabolite, which are not listed.

The model has 1372 reactions, 2791 metabolites and 982 genes. Metabolites by compartment: intracellular 1379, extracellular 1379, biomass 33.
The model assigns no subsystems; reactions are grouped by the KEGG pathway of their KEGG reaction, so a group may be only a fragment of its pathway. Arrows are two-way because the pipeline did not curate directions.

Subsystems (reactions, genes):
- Reactions with no subsystem: 524, 309
- Purine metabolism: 90, 106
- Pyrimidine metabolism: 75, 51
- Porphyrin and chlorophyll metabolism: 56, 58
- Glycolysis / Gluconeogenesis: 42, 70
- Fatty acid biosynthesis: 42, 6
- Cysteine and methionine metabolism: 38, 45
- Arginine and proline metabolism: 35, 44
- Pyruvate metabolism: 34, 62
- Amino sugar and nucleotide sugar metabolism: 31, 48
- Methane metabolism: 26, 59
- Aminoacyl-tRNA biosynthesis: 26, 45
- One carbon pool by folate: 25, 29
- Pentose phosphate pathway: 24, 32
- Carbon fixation in photosynthetic organisms: 22, 34
- Carbon fixation pathways in prokaryotes: 22, 72
- Phenylalanine, tyrosine and tryptophan biosynthesis: 21, 21
- Fructose and mannose metabolism: 20, 37
- Alanine, aspartate and glutamate metabolism: 20, 25
- Citrate cycle (TCA cycle): 18, 42
- Histidine metabolism: 18, 15
- Glycine, serine and threonine metabolism: 17, 27
- Peptidoglycan biosynthesis: 17, 25
- Folate biosynthesis: 17, 12
- Glyoxylate and dicarboxylate metabolism: 16, 21
- Nicotinate and nicotinamide metabolism: 16, 16
- Terpenoid backbone biosynthesis: 16, 23
- Pantothenate and CoA biosynthesis: 15, 15
- Galactose metabolism: 14, 13
- Valine, leucine and isoleucine degradation: 13, 35
- Nitrogen metabolism: 13, 10
- Lysine biosynthesis: 13, 19
- Ubiquinone and other terpenoid-quinone biosynthesis: 12, 13
- Glycerolipid metabolism: 12, 17
- Riboflavin metabolism: 12, 15
- Starch and sucrose metabolism: 11, 17
- Butanoate metabolism: 11, 36
- Tyrosine metabolism: 11, 5
- Thiamine metabolism: 11, 11
- Valine, leucine and isoleucine biosynthesis: 10, 8
- Benzoate degradation: 10, 10
- Selenocompound metabolism: 10, 12
- Glycerophospholipid metabolism: 10, 14
- Glutathione metabolism: 9, 5
- Biotin metabolism: 9, 5
- Propanoate metabolism: 8, 21
- Phenylalanine metabolism: 8, 12
- Tryptophan metabolism: 8, 4
- Vitamin B6 metabolism: 8, 5
- D-Glutamine and D-glutamate metabolism: 6, 11
- D-Arginine and D-ornithine metabolism: 6, 3
- Pentose and glucuronate interconversions: 5, 11
- Biosynthesis of unsaturated fatty acids: 5, 4
- Taurine and hypotaurine metabolism: 4, 10
- Sulfur metabolism: 4, 8
- Glucosinolate biosynthesis: 4, 5
- beta-Alanine metabolism: 4, 2
- Xylene degradation: 4, 6
- Lipoic acid metabolism: 4, 2
- Cyanoamino acid metabolism: 3, 5
- Lysine degradation: 3, 2
- Isoquinoline alkaloid biosynthesis: 3, 4
- Dioxin degradation: 3, 6
- D-Alanine metabolism: 3, 13
- Novobiocin biosynthesis: 2, 5
- Tropane, piperidine and pyridine alkaloid biosynthesis: 2, 4
- Streptomycin biosynthesis: 2, 2
- Butirosin and neomycin biosynthesis: 2, 4
- Chloroalkane and chloroalkene degradation: 2, 1
- Naphthalene degradation: 2, 1
- Retinol metabolism: 2, 1
- Aminobenzoate degradation: 2, 1
- Fatty acid degradation: 2, 1
- Monoterpenoid biosynthesis: 2, 0
- Inositol phosphate metabolism: 1, 2
- Ascorbate and aldarate metabolism: 1, 3
- Nitrotoluene degradation: 1, 10
- Zeatin biosynthesis: 1, 1
- Phosphonate and phosphinate metabolism: 1, 1
- Biosynthesis of ansamycins: 1, 2
- Polycyclic aromatic hydrocarbon degradation: 1, 0
- Arachidonic acid metabolism: 1, 1
- Atrazine degradation: 1, 1
- Biosynthesis of type II polyketide products: 1, 3
- C5-Branched dibasic acid metabolism: 1, 1

Biomass reaction BIOMASS_REACTION: glycine + L-tyrosine zwitterion + L-aspartate(1-) + L-lysinium(1+) + L-threonine zwitterion + L-isoleucine zwitterion + L-leucine zwitterion + L-valine zwitterion + L-argininium(1+) + L-asparagine zwitterion + glutamate(1-) + L-glutamine zwitterion + L-proline + L-histidine zwitterion + L-alanine zwitterion + L-serine + L-cysteine zwitterion + L-methionine zwitterion + L-phenylalanine + L-tryptophan zwitterion + AMP + GMP(3-) + CMP + UMP(2-) + dAMP + dGMP(2-) + dCMP(2-) + dTMP + glycogen + ATP => ADP + phosphate + biomass